# Glycine, serine and threonine metabolism - Chryseobacterium sp. PMSZPI
KEGG pathway chrr00260
Organism: Chryseobacterium sp. PMSZPI (Prokaryotes > Bacteria > Bacteroidota > Chryseobacterium)
Genes are placed on KEGG's reference pathway by orthology. The organism may not use every step.
Only part of this genome's gene assignments is listed here.
Class: Metabolism > Amino acid metabolism

## Glycine cleavage system (module M00621, partly present)
Step 1: Glycine + Lipoylprotein => [Protein]-S8-aminomethyldihydrolipoyllysine + CO2. Reaction R03425.
Step 2: [Protein]-S8-aminomethyldihydrolipoyllysine + Tetrahydrofolate <=> Dihydrolipoylprotein + 5,10-Methylenetetrahydrofolate + Ammonia (R04125, EC 2.1.2.10). Catalysed by glycine cleavage system T protein (aminomethyltransferase): gcvT (ACL0VS_16685).
Step 3: Dihydrolipoylprotein => Lipoylprotein. Dihydrolipoylprotein + NAD+ <=> Lipoylprotein + NADH + H+ (R03815, EC 1.8.1.4). Catalysed by dihydrolipoyl dehydrogenase: lpdA (ACL0VS_00590), lpdA (ACL0VS_02130), lpdA (ACL0VS_17030).
Step 4: From the substrate of step 2: Glycine + Tetrahydrofolate => Ammonia + 5,10-Methylenetetrahydrofolate. Glycine + Tetrahydrofolate + NAD+ <=> 5,10-Methylenetetrahydrofolate + Ammonia + CO2 + NADH + H+ (R01221, EC 1.4.1.27). Catalysed by dihydrolipoyl dehydrogenase: lpdA; glycine cleavage system T protein (aminomethyltransferase): gcvT; glycine cleavage system H protein: gcvH (ACL0VS_12535).

## Further reactions
L-Aspartate => 4-Phospho-L-aspartate. ATP + L-Aspartate <=> ADP + 4-Phospho-L-aspartate (R00480, EC 2.7.2.4). Catalysed by aspartate kinase: ACL0VS_03360.
O-Phospho-L-homoserine => L-Threonine. O-Phospho-L-homoserine + H2O <=> L-Threonine + Orthophosphate (R01466, EC 4.2.3.1). Catalysed by threonine synthase: thrC (ACL0VS_05210).
Glycine <=> L-Serine. 5,10-Methylenetetrahydrofolate + Glycine + H2O <=> Tetrahydrofolate + L-Serine (R00945, EC 2.1.2.1). Catalysed by glycine hydroxymethyltransferase: glyA (ACL0VS_04295).
L-Serine => Pyruvate. L-Serine <=> Pyruvate + Ammonia (R00220, EC 4.3.1.19). Catalysed by threonine dehydratase: ilvA (ACL0VS_15655).
3-Phosphonooxypyruvate <=> O-Phospho-L-serine. O-Phospho-L-serine + 2-Oxoglutarate <=> 3-Phosphonooxypyruvate + L-Glutamate (R04173, EC 2.6.1.52). Catalysed by phosphoserine aminotransferase: serC (ACL0VS_18310).
L-Threonine => 2-Oxobutanoate. L-Threonine <=> 2-Oxobutanoate + Ammonia (R00996, EC 4.3.1.19). Catalysed by threonine dehydratase: ilvA.
L-Serine => L-Tryptophan. L-Serine + Indoleglycerol phosphate <=> L-Tryptophan + D-Glyceraldehyde 3-phosphate + H2O (R02722, EC 4.2.1.20). Catalysed by tryptophan synthase alpha chain: trpA (ACL0VS_16455).
2-Phospho-D-glycerate <=> 3-Phospho-D-glycerate (R01518, EC 5.4.2.12). Catalysed by 2,3-bisphosphoglycerate-independent phosphoglycerate mutase: gpmI (ACL0VS_18480).
